SRR9220375.asm1 (Gibbons-Lab/2021_microbiome_course_data): Lysine degradation
Organism: an organism or community that the file does not name
3 reactions and 4 genes.
The model file names no subsystems; reactions are grouped by the subsystem or pathway that their identifiers have in BiGG, VMH, KEGG or MetaCyc, so a group may be only a fragment of its pathway.

reaction | equation | compartment | EC | gene rule | PMID
BUTCT2 | Acetoacetate + Butanoyl-CoA → Acetoacetyl-CoA + Butyrate (n-C4:0) | cytosol | - | k141_770_10 and k141_770_11 | -
GCDH | Glutaryl-CoA mitochondria ⇌ Crotonoyl-CoA + CO2 + H+ | cytosol | - | k141_1320_286 | -
OGDE1 | 2 Oxoadipate + Lipoamide + H+ → S-Glutaryldihydrolipoamide + CO2 | cytosol | - | k141_1592_212 | -

Genes: k141_770_10, k141_770_11, k141_1320_286, k141_1592_212